Model Exported from COBRA Toolbox (BrunoAGSa/Optimisation-of-curcumin-production-using-an-engineered-Saccharomyces-cerevisiae-model): Reactions with no subsystem (part 12 of 16)
Organism: Saccharomyces cerevisiae S288C
3335 reactions and 917 genes.

reaction | equation | compartment | EC | gene rule | PMID
IPC synthase (PI (1-18:1, 2-16:1) ceramide-3 (C24)) | ceramide-3 (C24) [Golgi] + 1-phosphatidyl-1D-myo-inositol (1-18:1, 2-16:1) [Golgi membrane] => inositol-P-ceramide C (C24) [Golgi] + diglyceride (1-18:1, 2-16:1) [Golgi membrane] | cytoplasm | - | KEI1 and AUR1 | -
IPC synthase (PI (1-18:1, 2-16:1) ceramide-4 (C24)) | ceramide-4 (C24) [Golgi] + 1-phosphatidyl-1D-myo-inositol (1-18:1, 2-16:1) [Golgi membrane] => inositol-P-ceramide D (C24) [Golgi] + diglyceride (1-18:1, 2-16:1) [Golgi membrane] | cytoplasm | - | KEI1 and AUR1 | -
IPC synthase (PI (1-18:1, 2-16:1) ceramide-4 (C26)) | ceramide-4 (C26) [Golgi] + 1-phosphatidyl-1D-myo-inositol (1-18:1, 2-16:1) [Golgi membrane] => inositol-P-ceramide D (C26) [Golgi] + diglyceride (1-18:1, 2-16:1) [Golgi membrane] | cytoplasm | - | KEI1 and AUR1 | -
1-phosphatidyl-1D-myo-inositol (1-18:1, 2-16:1) transport, ER membrane-vacuolar membrane | 1-phosphatidyl-1D-myo-inositol (1-18:1, 2-16:1) (s_3121) <=> 1-phosphatidyl-1D-myo-inositol (1-18:1, 2-16:1) (s_3348) | cytoplasm | - | - | -
phosphatidylinositol 4-kinase (1-18:1, 2-16:1), vacuolar membrane | ATP + 1-phosphatidyl-1D-myo-inositol (1-18:1, 2-16:1) => H+ + ADP + 1-phosphatidyl-1D-myo-inositol 4-phosphate (1-18:1, 2-16:1) | cytoplasm | - | LSB6 | -
phosphatidylinositol 3-kinase (1-18:1, 2-16:1), vacuolar membrane | ATP + 1-phosphatidyl-1D-myo-inositol (1-18:1, 2-16:1) => H+ + ADP + 1-phosphatidyl-1D-myo-inositol 3-phosphate (1-18:1, 2-16:1) | cytoplasm | - | VPS15 and VPS34 | -
PI 3-P 5-kinase (1-18:1, 2-16:1), vacuolar membrane | ATP + 1-phosphatidyl-1D-myo-inositol 3-phosphate (1-18:1, 2-16:1) => H+ + ADP + 1-phosphatidyl-1D-myo-inositol 3,5-bisphosphate (1-18:1, 2-16:1) | cytoplasm | - | FAB1 | -
PI 3,5-P2 phosphatase (1-18:1, 2-16:1), vacuolar membrane | H2O + 1-phosphatidyl-1D-myo-inositol 3,5-bisphosphate (1-18:1, 2-16:1) => phosphate + 1-phosphatidyl-1D-myo-inositol 3-phosphate (1-18:1, 2-16:1) | cytoplasm | - | VAC14 and FIG4 | -
1-phosphatidyl-1D-myo-inositol 3-phosphate (1-18:1, 2-16:1) transport, vacuolar membrane-ER membrane | 1-phosphatidyl-1D-myo-inositol 3-phosphate (1-18:1, 2-16:1) (s_3395) <=> 1-phosphatidyl-1D-myo-inositol 3-phosphate (1-18:1, 2-16:1) (s_3563) | cytoplasm | - | - | -
PI 3-P phosphatase (1-18:1, 2-16:1), ER membrane | H2O + 1-phosphatidyl-1D-myo-inositol 3-phosphate (1-18:1, 2-16:1) => phosphate + 1-phosphatidyl-1D-myo-inositol (1-18:1, 2-16:1) | cytoplasm | - | SAC1 | -
1-phosphatidyl-1D-myo-inositol (1-18:1, 2-16:1) transport, ER membrane-cell envelope | 1-phosphatidyl-1D-myo-inositol (1-18:1, 2-16:1) (s_3121) <=> 1-phosphatidyl-1D-myo-inositol (1-18:1, 2-16:1) (s_3330) | cytoplasm | - | - | -
phosphatidylinositol 4-kinase (1-18:1, 2-16:1), cell envelope | ATP + 1-phosphatidyl-1D-myo-inositol (1-18:1, 2-16:1) => H+ + ADP + 1-phosphatidyl-1D-myo-inositol 4-phosphate (1-18:1, 2-16:1) | cytoplasm | - | LSB6 or STT4 | -
PI 4-P 5-kinase (1-18:1, 2-16:1), cell envelope | ATP + 1-phosphatidyl-1D-myo-inositol 4-phosphate (1-18:1, 2-16:1) => H+ + ADP + 1-phosphatidyl-1D-myo-inositol 4,5-bisphosphate (1-18:1, 2-16:1) | cytoplasm | - | MSS4 | -
PI 4,5-P2 phosphatase (1-18:1, 2-16:1), cell envelope | 1-phosphatidyl-1D-myo-inositol 4,5-bisphosphate (1-18:1, 2-16:1) + H2O => 1-phosphatidyl-1D-myo-inositol 4-phosphate (1-18:1, 2-16:1) + phosphate | cytoplasm | - | INP51 or INP52 or INP53 | -
PI 4-P phosphatase (1-18:1, 2-16:1), cell envelope | 1-phosphatidyl-1D-myo-inositol 4-phosphate (1-18:1, 2-16:1) + H2O => 1-phosphatidyl-1D-myo-inositol (1-18:1, 2-16:1) + phosphate | cytoplasm | - | INP52 or INP53 | -
PI phospholipase B (1-18:1, 2-16:1), cell envelope | 1-phosphatidyl-1D-myo-inositol (1-18:1, 2-16:1) + H2O => H+ + palmitoleate + 1-acylglycerophosphoinositol (18:1) | cytoplasm | - | PLB3 | -
LPI phospholipase B (18:1), cell envelope | H2O + 1-acylglycerophosphoinositol (18:1) => H+ + oleate + 1-(sn-glycero-3-phospho)-1D-myo-inositol | cytoplasm | - | PLB3 | -
1-phosphatidyl-1D-myo-inositol 4-phosphate (1-18:1, 2-16:1) transport, cell envelope-cytoplasm | 1-phosphatidyl-1D-myo-inositol 4-phosphate (1-18:1, 2-16:1) (s_3331) <=> 1-phosphatidyl-1D-myo-inositol 4-phosphate (1-18:1, 2-16:1) (s_3579) | cytoplasm | - | - | -
PI 4-P phosphatase (1-18:1, 2-16:1), cytoplasm | H2O + 1-phosphatidyl-1D-myo-inositol 4-phosphate (1-18:1, 2-16:1) => phosphate + 1-phosphatidyl-1D-myo-inositol (1-18:1, 2-16:1) | cytoplasm | - | INP52 or INP53 | -
isa 1-phosphatidyl-1D-myo-inositol for PI (1-18:1, 2-16:1) | 1-phosphatidyl-1D-myo-inositol (1-18:1, 2-16:1) => 0.704918 1-phosphatidyl-1D-myo-inositol | cytoplasm | - | - | -
1-phosphatidyl-1D-myo-inositol 4-phosphate (1-18:1, 2-16:1) transport, cell envelope-ER membrane | 1-phosphatidyl-1D-myo-inositol 4-phosphate (1-18:1, 2-16:1) (s_3331) <=> 1-phosphatidyl-1D-myo-inositol 4-phosphate (1-18:1, 2-16:1) (s_3587) | cytoplasm | - | - | -
PI 4-P phosphatase (1-18:1, 2-16:1), ER membrane | H2O + 1-phosphatidyl-1D-myo-inositol 4-phosphate (1-18:1, 2-16:1) => phosphate + 1-phosphatidyl-1D-myo-inositol (1-18:1, 2-16:1) | cytoplasm | - | SAC1 | -
1-phosphatidyl-1D-myo-inositol (1-18:1, 2-16:1) transport, ER membrane-nucleus | 1-phosphatidyl-1D-myo-inositol (1-18:1, 2-16:1) (s_3121) <=> 1-phosphatidyl-1D-myo-inositol (1-18:1, 2-16:1) (s_3382) | cytoplasm | - | - | -
phosphatidylinositol 4-kinase (1-18:1, 2-16:1), nucleus | ATP + 1-phosphatidyl-1D-myo-inositol (1-18:1, 2-16:1) => ADP + H+ + 1-phosphatidyl-1D-myo-inositol 4-phosphate (1-18:1, 2-16:1) | cytoplasm | - | PIK1 | -
PI 4-P 5-kinase (1-18:1, 2-16:1), nucleus | ATP + 1-phosphatidyl-1D-myo-inositol 4-phosphate (1-18:1, 2-16:1) => ADP + H+ + 1-phosphatidyl-1D-myo-inositol 4,5-bisphosphate (1-18:1, 2-16:1) | cytoplasm | - | MSS4 | -
PI 4,5-P2 phospholipase C (1-18:1, 2-16:1), nucleus | H2O + 1-phosphatidyl-1D-myo-inositol 4,5-bisphosphate (1-18:1, 2-16:1) => 1D-myo-inositol 1,4,5-trisphosphate + H+ + diglyceride (1-18:1, 2-16:1) | cytoplasm | - | PLC1 | -
diglyceride (1-18:1, 2-16:1) transport, nucleus-cytoplasm | diglyceride (1-18:1, 2-16:1) (s_3516) <=> diglyceride (1-18:1, 2-16:1) (s_3504) | cytoplasm | - | - | -
diglyceride (1-18:1, 2-16:1) transport, cytoplasm-ER membrane | diglyceride (1-18:1, 2-16:1) (s_3504) <=> diglyceride (1-18:1, 2-16:1) (s_2973) | cytoplasm | - | - | -
ethanolaminephosphotransferase (1-18:1, 2-16:1), ER membrane | diglyceride (1-18:1, 2-16:1) + CDP-ethanolamine => H+ + CMP + phosphatidylethanolamine (1-18:1, 2-16:1) | cytoplasm | - | EPT1 | -
cholinephosphotransferase (1-18:1, 2-16:1), ER membrane | diglyceride (1-18:1, 2-16:1) + CDP-choline => H+ + CMP + phosphatidylcholine (1-18:1, 2-16:1) | cytoplasm | - | EPT1 or CPT1 | -
diglyceride (1-18:1, 2-16:1) transport, mitochondrial membrane-cytoplasm | diglyceride (1-18:1, 2-16:1) (s_3524) <=> diglyceride (1-18:1, 2-16:1) (s_3504) | cytoplasm | - | - | -
1-phosphatidyl-1D-myo-inositol 4,5-bisphosphate (1-18:1, 2-16:1) transport, nucleus-cytoplasm | 1-phosphatidyl-1D-myo-inositol 4,5-bisphosphate (1-18:1, 2-16:1) (s_3403) <=> 1-phosphatidyl-1D-myo-inositol 4,5-bisphosphate (1-18:1, 2-16:1) (s_3503) | cytoplasm | - | - | -
PI 4,5-P2 phospholipase C (1-18:1, 2-16:1), cytoplasm | H2O + 1-phosphatidyl-1D-myo-inositol 4,5-bisphosphate (1-18:1, 2-16:1) => H+ + 1D-myo-inositol 1,4,5-trisphosphate + diglyceride (1-18:1, 2-16:1) | cytoplasm | - | PLC1 | -
PI 4,5-P2 phosphatase (1-18:1, 2-16:1), cytoplasm | H2O + 1-phosphatidyl-1D-myo-inositol 4,5-bisphosphate (1-18:1, 2-16:1) => phosphate + 1-phosphatidyl-1D-myo-inositol 4-phosphate (1-18:1, 2-16:1) | cytoplasm | - | INP51 or INP52 or INP53 | -
1-phosphatidyl-1D-myo-inositol 4,5-bisphosphate (1-18:1, 2-16:1) transport, cell envelope-cytoplasm | 1-phosphatidyl-1D-myo-inositol 4,5-bisphosphate (1-18:1, 2-16:1) (s_3411) <=> 1-phosphatidyl-1D-myo-inositol 4,5-bisphosphate (1-18:1, 2-16:1) (s_3503) | cytoplasm | - | - | -
1-phosphatidyl-1D-myo-inositol 4,5-bisphosphate (1-18:1, 2-16:1) transport, cell envelope-ER membrane | 1-phosphatidyl-1D-myo-inositol 4,5-bisphosphate (1-18:1, 2-16:1) (s_3411) <=> 1-phosphatidyl-1D-myo-inositol 4,5-bisphosphate (1-18:1, 2-16:1) (s_3611) | cytoplasm | - | - | -
PI 4,5-P2 phosphatase (1-18:1, 2-16:1), ER membrane | H2O + 1-phosphatidyl-1D-myo-inositol 4,5-bisphosphate (1-18:1, 2-16:1) => phosphate + 1-phosphatidyl-1D-myo-inositol 4-phosphate (1-18:1, 2-16:1) | cytoplasm | - | INP54 | -
1-phosphatidyl-1D-myo-inositol 3-phosphate (1-18:1, 2-16:1) transport, vacuolar membrane-Golgi membrane | 1-phosphatidyl-1D-myo-inositol 3-phosphate (1-18:1, 2-16:1) <=> 1-phosphatidyl-1D-myo-inositol 3-phosphate (1-18:1, 2-16:1) [Golgi membrane] | cytoplasm | - | - | -
PI 3-P phosphatase (1-18:1, 2-16:1), Golgi membrane | H2O [Golgi membrane] + 1-phosphatidyl-1D-myo-inositol 3-phosphate (1-18:1, 2-16:1) [Golgi membrane] => phosphate [Golgi membrane] + 1-phosphatidyl-1D-myo-inositol (1-18:1, 2-16:1) [Golgi membrane] | cytoplasm | - | SAC1 | -
1-phosphatidyl-1D-myo-inositol 3,5-bisphosphate (1-18:1, 2-16:1) transport, vacuolar membrane-cytoplasm | 1-phosphatidyl-1D-myo-inositol 3,5-bisphosphate (1-18:1, 2-16:1) (s_3419) <=> 1-phosphatidyl-1D-myo-inositol 3,5-bisphosphate (1-18:1, 2-16:1) (s_3603) | cytoplasm | - | - | -
PI 3,5-P2 phosphatase (1-18:1, 2-16:1), cytoplasm | H2O + 1-phosphatidyl-1D-myo-inositol 3,5-bisphosphate (1-18:1, 2-16:1) => phosphate + 1-phosphatidyl-1D-myo-inositol 3-phosphate (1-18:1, 2-16:1) | cytoplasm | - | INP52 or INP53 | -
PI 3-P phosphatase (1-18:1, 2-16:1), cytoplasm | H2O + 1-phosphatidyl-1D-myo-inositol 3-phosphate (1-18:1, 2-16:1) => phosphate + 1-phosphatidyl-1D-myo-inositol (1-18:1, 2-16:1) | cytoplasm | - | YMR1 or INP52 or INP53 | -
1-phosphatidyl-1D-myo-inositol 3,5-bisphosphate (1-18:1, 2-16:1) transport, vacuolar membrane-cell envelope | 1-phosphatidyl-1D-myo-inositol 3,5-bisphosphate (1-18:1, 2-16:1) (s_3419) <=> 1-phosphatidyl-1D-myo-inositol 3,5-bisphosphate (1-18:1, 2-16:1) (s_3595) | cytoplasm | - | - | -
PI 3,5-P2 phosphatase (1-18:1, 2-16:1), cell envelope | H2O + 1-phosphatidyl-1D-myo-inositol 3,5-bisphosphate (1-18:1, 2-16:1) => phosphate + 1-phosphatidyl-1D-myo-inositol 3-phosphate (1-18:1, 2-16:1) | cytoplasm | - | INP52 or INP53 | -
PI 3-P phosphatase (1-18:1, 2-16:1), cell envelope | H2O + 1-phosphatidyl-1D-myo-inositol 3-phosphate (1-18:1, 2-16:1) => 1-phosphatidyl-1D-myo-inositol (1-18:1, 2-16:1) + phosphate | cytoplasm | - | INP52 or INP53 | -
PI synthase (1-16:1, 2-18:1), ER membrane | CDP-diacylglycerol (1-16:1, 2-18:1) + myo-inositol => H+ + CMP + 1-phosphatidyl-1D-myo-inositol (1-16:1, 2-18:1) | cytoplasm | - | PIS1 | -
1-phosphatidyl-1D-myo-inositol (1-16:1, 2-18:1) transport, cytoplasm-ER membrane | 1-phosphatidyl-1D-myo-inositol (1-16:1, 2-18:1) (s_3555) <=> 1-phosphatidyl-1D-myo-inositol (1-16:1, 2-18:1) (s_3123) | cytoplasm | - | - | -
1-phosphatidyl-1D-myo-inositol (1-16:1, 2-18:1) transport, ER membrane-Golgi membrane | 1-phosphatidyl-1D-myo-inositol (1-16:1, 2-18:1) <=> 1-phosphatidyl-1D-myo-inositol (1-16:1, 2-18:1) [Golgi membrane] | cytoplasm | - | - | -
phosphatidylinositol 4-kinase (1-16:1, 2-18:1), Golgi membrane | ATP [Golgi membrane] + 1-phosphatidyl-1D-myo-inositol (1-16:1, 2-18:1) [Golgi membrane] => H+ [Golgi membrane] + ADP [Golgi membrane] + 1-phosphatidyl-1D-myo-inositol 4-phosphate (1-16:1, 2-18:1) [Golgi membrane] | cytoplasm | - | FRQ1 and PIK1 | -
PI 4-P phosphatase (1-16:1, 2-18:1), Golgi membrane | H2O [Golgi membrane] + 1-phosphatidyl-1D-myo-inositol 4-phosphate (1-16:1, 2-18:1) [Golgi membrane] => phosphate [Golgi membrane] + 1-phosphatidyl-1D-myo-inositol (1-16:1, 2-18:1) [Golgi membrane] | cytoplasm | - | SAC1 | -
IPC synthase (PI (1-16:1, 2-18:1) ceramide-1 (C24)) | ceramide-1 (C24) [Golgi] + 1-phosphatidyl-1D-myo-inositol (1-16:1, 2-18:1) [Golgi membrane] => inositol-P-ceramide A (C24) [Golgi] + diglyceride (1-16:1, 2-18:1) [Golgi membrane] | cytoplasm | - | KEI1 and AUR1 | -
IPC synthase (PI (1-16:1, 2-18:1) ceramide-1 (C26)) | ceramide-1 (C26) [Golgi] + 1-phosphatidyl-1D-myo-inositol (1-16:1, 2-18:1) [Golgi membrane] => inositol-P-ceramide A (C26) [Golgi] + diglyceride (1-16:1, 2-18:1) [Golgi membrane] | cytoplasm | - | KEI1 and AUR1 | -
IPC synthase (PI (1-16:1, 2-18:1) ceramide-2 (C24)) | ceramide-2 (C24) [Golgi] + 1-phosphatidyl-1D-myo-inositol (1-16:1, 2-18:1) [Golgi membrane] => inositol-P-ceramide B (C24) [Golgi] + diglyceride (1-16:1, 2-18:1) [Golgi membrane] | cytoplasm | - | KEI1 and AUR1 | -
IPC synthase (PI (1-16:1, 2-18:1) ceramide-2 (C26)) | ceramide-2 (C26) [Golgi] + 1-phosphatidyl-1D-myo-inositol (1-16:1, 2-18:1) [Golgi membrane] => inositol-P-ceramide B (C26) [Golgi] + diglyceride (1-16:1, 2-18:1) [Golgi membrane] | cytoplasm | - | KEI1 and AUR1 | -
IPC synthase (PI (1-16:1, 2-18:1) ceramide-3 (C24)) | ceramide-3 (C24) [Golgi] + 1-phosphatidyl-1D-myo-inositol (1-16:1, 2-18:1) [Golgi membrane] => inositol-P-ceramide C (C24) [Golgi] + diglyceride (1-16:1, 2-18:1) [Golgi membrane] | cytoplasm | - | KEI1 and AUR1 | -
IPC synthase (PI (1-16:1, 2-18:1) ceramide-4 (C24)) | ceramide-4 (C24) [Golgi] + 1-phosphatidyl-1D-myo-inositol (1-16:1, 2-18:1) [Golgi membrane] => inositol-P-ceramide D (C24) [Golgi] + diglyceride (1-16:1, 2-18:1) [Golgi membrane] | cytoplasm | - | KEI1 and AUR1 | -
IPC synthase (PI (1-16:1, 2-18:1) ceramide-4 (C26)) | ceramide-4 (C26) [Golgi] + 1-phosphatidyl-1D-myo-inositol (1-16:1, 2-18:1) [Golgi membrane] => inositol-P-ceramide D (C26) [Golgi] + diglyceride (1-16:1, 2-18:1) [Golgi membrane] | cytoplasm | - | KEI1 and AUR1 | -
1-phosphatidyl-1D-myo-inositol (1-16:1, 2-18:1) transport, ER membrane-vacuolar membrane | 1-phosphatidyl-1D-myo-inositol (1-16:1, 2-18:1) (s_3123) <=> 1-phosphatidyl-1D-myo-inositol (1-16:1, 2-18:1) (s_3352) | cytoplasm | - | - | -
phosphatidylinositol 4-kinase (1-16:1, 2-18:1), vacuolar membrane | ATP + 1-phosphatidyl-1D-myo-inositol (1-16:1, 2-18:1) => H+ + ADP + 1-phosphatidyl-1D-myo-inositol 4-phosphate (1-16:1, 2-18:1) | cytoplasm | - | LSB6 | -
phosphatidylinositol 3-kinase (1-16:1, 2-18:1), vacuolar membrane | ATP + 1-phosphatidyl-1D-myo-inositol (1-16:1, 2-18:1) => H+ + ADP + 1-phosphatidyl-1D-myo-inositol 3-phosphate (1-16:1, 2-18:1) | cytoplasm | - | VPS15 and VPS34 | -
PI 3-P 5-kinase (1-16:1, 2-18:1), vacuolar membrane | ATP + 1-phosphatidyl-1D-myo-inositol 3-phosphate (1-16:1, 2-18:1) => H+ + ADP + 1-phosphatidyl-1D-myo-inositol 3,5-bisphosphate (1-16:1, 2-18:1) | cytoplasm | - | FAB1 | -
PI 3,5-P2 phosphatase (1-16:1, 2-18:1), vacuolar membrane | H2O + 1-phosphatidyl-1D-myo-inositol 3,5-bisphosphate (1-16:1, 2-18:1) => phosphate + 1-phosphatidyl-1D-myo-inositol 3-phosphate (1-16:1, 2-18:1) | cytoplasm | - | VAC14 and FIG4 | -
1-phosphatidyl-1D-myo-inositol 3-phosphate (1-16:1, 2-18:1) transport, vacuolar membrane-ER membrane | 1-phosphatidyl-1D-myo-inositol 3-phosphate (1-16:1, 2-18:1) (s_3397) <=> 1-phosphatidyl-1D-myo-inositol 3-phosphate (1-16:1, 2-18:1) (s_3565) | cytoplasm | - | - | -
PI 3-P phosphatase (1-16:1, 2-18:1), ER membrane | H2O + 1-phosphatidyl-1D-myo-inositol 3-phosphate (1-16:1, 2-18:1) => phosphate + 1-phosphatidyl-1D-myo-inositol (1-16:1, 2-18:1) | cytoplasm | - | SAC1 | -
1-phosphatidyl-1D-myo-inositol (1-16:1, 2-18:1) transport, ER membrane-cell envelope | 1-phosphatidyl-1D-myo-inositol (1-16:1, 2-18:1) (s_3123) <=> 1-phosphatidyl-1D-myo-inositol (1-16:1, 2-18:1) (s_3334) | cytoplasm | - | - | -
phosphatidylinositol 4-kinase (1-16:1, 2-18:1), cell envelope | ATP + 1-phosphatidyl-1D-myo-inositol (1-16:1, 2-18:1) => H+ + ADP + 1-phosphatidyl-1D-myo-inositol 4-phosphate (1-16:1, 2-18:1) | cytoplasm | - | LSB6 or STT4 | -
PI 4-P 5-kinase (1-16:1, 2-18:1), cell envelope | ATP + 1-phosphatidyl-1D-myo-inositol 4-phosphate (1-16:1, 2-18:1) => H+ + ADP + 1-phosphatidyl-1D-myo-inositol 4,5-bisphosphate (1-16:1, 2-18:1) | cytoplasm | - | MSS4 | -
PI 4,5-P2 phosphatase (1-16:1, 2-18:1), cell envelope | 1-phosphatidyl-1D-myo-inositol 4,5-bisphosphate (1-16:1, 2-18:1) + H2O => 1-phosphatidyl-1D-myo-inositol 4-phosphate (1-16:1, 2-18:1) + phosphate | cytoplasm | - | INP51 or INP52 or INP53 | -
PI 4-P phosphatase (1-16:1, 2-18:1), cell envelope | 1-phosphatidyl-1D-myo-inositol 4-phosphate (1-16:1, 2-18:1) + H2O => 1-phosphatidyl-1D-myo-inositol (1-16:1, 2-18:1) + phosphate | cytoplasm | - | INP52 or INP53 | -
PI phospholipase B (1-16:1, 2-18:1), cell envelope | 1-phosphatidyl-1D-myo-inositol (1-16:1, 2-18:1) + H2O => H+ + oleate + 1-acylglycerophosphoinositol (16:1) | cytoplasm | - | PLB3 | -
1-phosphatidyl-1D-myo-inositol 4-phosphate (1-16:1, 2-18:1) transport, cell envelope-cytoplasm | 1-phosphatidyl-1D-myo-inositol 4-phosphate (1-16:1, 2-18:1) (s_3335) <=> 1-phosphatidyl-1D-myo-inositol 4-phosphate (1-16:1, 2-18:1) (s_3581) | cytoplasm | - | - | -
PI 4-P phosphatase (1-16:1, 2-18:1), cytoplasm | H2O + 1-phosphatidyl-1D-myo-inositol 4-phosphate (1-16:1, 2-18:1) => phosphate + 1-phosphatidyl-1D-myo-inositol (1-16:1, 2-18:1) | cytoplasm | - | INP52 or INP53 | -
isa 1-phosphatidyl-1D-myo-inositol for PI (1-16:1, 2-18:1) | 1-phosphatidyl-1D-myo-inositol (1-16:1, 2-18:1) => 0.704918 1-phosphatidyl-1D-myo-inositol | cytoplasm | - | - | -
1-phosphatidyl-1D-myo-inositol 4-phosphate (1-16:1, 2-18:1) transport, cell envelope-ER membrane | 1-phosphatidyl-1D-myo-inositol 4-phosphate (1-16:1, 2-18:1) (s_3335) <=> 1-phosphatidyl-1D-myo-inositol 4-phosphate (1-16:1, 2-18:1) (s_3589) | cytoplasm | - | - | -
PI 4-P phosphatase (1-16:1, 2-18:1), ER membrane | H2O + 1-phosphatidyl-1D-myo-inositol 4-phosphate (1-16:1, 2-18:1) => phosphate + 1-phosphatidyl-1D-myo-inositol (1-16:1, 2-18:1) | cytoplasm | - | SAC1 | -
1-phosphatidyl-1D-myo-inositol (1-16:1, 2-18:1) transport, ER membrane-nucleus | 1-phosphatidyl-1D-myo-inositol (1-16:1, 2-18:1) (s_3123) <=> 1-phosphatidyl-1D-myo-inositol (1-16:1, 2-18:1) (s_3386) | cytoplasm | - | - | -
phosphatidylinositol 4-kinase (1-16:1, 2-18:1), nucleus | ATP + 1-phosphatidyl-1D-myo-inositol (1-16:1, 2-18:1) => ADP + H+ + 1-phosphatidyl-1D-myo-inositol 4-phosphate (1-16:1, 2-18:1) | cytoplasm | - | PIK1 | -
PI 4-P 5-kinase (1-16:1, 2-18:1), nucleus | ATP + 1-phosphatidyl-1D-myo-inositol 4-phosphate (1-16:1, 2-18:1) => ADP + H+ + 1-phosphatidyl-1D-myo-inositol 4,5-bisphosphate (1-16:1, 2-18:1) | cytoplasm | - | MSS4 | -
PI 4,5-P2 phospholipase C (1-16:1, 2-18:1), nucleus | H2O + 1-phosphatidyl-1D-myo-inositol 4,5-bisphosphate (1-16:1, 2-18:1) => 1D-myo-inositol 1,4,5-trisphosphate + H+ + diglyceride (1-16:1, 2-18:1) | cytoplasm | - | PLC1 | -
diglyceride (1-16:1, 2-18:1) transport, nucleus-cytoplasm | diglyceride (1-16:1, 2-18:1) (s_3518) <=> diglyceride (1-16:1, 2-18:1) (s_3508) | cytoplasm | - | - | -
1-phosphatidyl-1D-myo-inositol 4,5-bisphosphate (1-16:1, 2-18:1) transport, nucleus-cytoplasm | 1-phosphatidyl-1D-myo-inositol 4,5-bisphosphate (1-16:1, 2-18:1) (s_3405) <=> 1-phosphatidyl-1D-myo-inositol 4,5-bisphosphate (1-16:1, 2-18:1) (s_3507) | cytoplasm | - | - | -
PI 4,5-P2 phospholipase C (1-16:1, 2-18:1), cytoplasm | H2O + 1-phosphatidyl-1D-myo-inositol 4,5-bisphosphate (1-16:1, 2-18:1) => H+ + 1D-myo-inositol 1,4,5-trisphosphate + diglyceride (1-16:1, 2-18:1) | cytoplasm | - | PLC1 | -
PI 4,5-P2 phosphatase (1-16:1, 2-18:1), cytoplasm | H2O + 1-phosphatidyl-1D-myo-inositol 4,5-bisphosphate (1-16:1, 2-18:1) => phosphate + 1-phosphatidyl-1D-myo-inositol 4-phosphate (1-16:1, 2-18:1) | cytoplasm | - | INP51 or INP52 or INP53 | -
1-phosphatidyl-1D-myo-inositol 4,5-bisphosphate (1-16:1, 2-18:1) transport, cell envelope-cytoplasm | 1-phosphatidyl-1D-myo-inositol 4,5-bisphosphate (1-16:1, 2-18:1) (s_3413) <=> 1-phosphatidyl-1D-myo-inositol 4,5-bisphosphate (1-16:1, 2-18:1) (s_3507) | cytoplasm | - | - | -
1-phosphatidyl-1D-myo-inositol 4,5-bisphosphate (1-16:1, 2-18:1) transport, cell envelope-ER membrane | 1-phosphatidyl-1D-myo-inositol 4,5-bisphosphate (1-16:1, 2-18:1) (s_3413) <=> 1-phosphatidyl-1D-myo-inositol 4,5-bisphosphate (1-16:1, 2-18:1) (s_3613) | cytoplasm | - | - | -
PI 4,5-P2 phosphatase (1-16:1, 2-18:1), ER membrane | H2O + 1-phosphatidyl-1D-myo-inositol 4,5-bisphosphate (1-16:1, 2-18:1) => phosphate + 1-phosphatidyl-1D-myo-inositol 4-phosphate (1-16:1, 2-18:1) | cytoplasm | - | INP54 | -
1-phosphatidyl-1D-myo-inositol 3-phosphate (1-16:1, 2-18:1) transport, vacuolar membrane-Golgi membrane | 1-phosphatidyl-1D-myo-inositol 3-phosphate (1-16:1, 2-18:1) <=> 1-phosphatidyl-1D-myo-inositol 3-phosphate (1-16:1, 2-18:1) [Golgi membrane] | cytoplasm | - | - | -
PI 3-P phosphatase (1-16:1, 2-18:1), Golgi membrane | H2O [Golgi membrane] + 1-phosphatidyl-1D-myo-inositol 3-phosphate (1-16:1, 2-18:1) [Golgi membrane] => phosphate [Golgi membrane] + 1-phosphatidyl-1D-myo-inositol (1-16:1, 2-18:1) [Golgi membrane] | cytoplasm | - | SAC1 | -
1-phosphatidyl-1D-myo-inositol 3,5-bisphosphate (1-16:1, 2-18:1) transport, vacuolar membrane-cytoplasm | 1-phosphatidyl-1D-myo-inositol 3,5-bisphosphate (1-16:1, 2-18:1) (s_3421) <=> 1-phosphatidyl-1D-myo-inositol 3,5-bisphosphate (1-16:1, 2-18:1) (s_3605) | cytoplasm | - | - | -
PI 3,5-P2 phosphatase (1-16:1, 2-18:1), cytoplasm | H2O + 1-phosphatidyl-1D-myo-inositol 3,5-bisphosphate (1-16:1, 2-18:1) => phosphate + 1-phosphatidyl-1D-myo-inositol 3-phosphate (1-16:1, 2-18:1) | cytoplasm | - | INP52 or INP53 | -
PI 3-P phosphatase (1-16:1, 2-18:1), cytoplasm | H2O + 1-phosphatidyl-1D-myo-inositol 3-phosphate (1-16:1, 2-18:1) => phosphate + 1-phosphatidyl-1D-myo-inositol (1-16:1, 2-18:1) | cytoplasm | - | YMR1 or INP52 or INP53 | -
1-phosphatidyl-1D-myo-inositol 3,5-bisphosphate (1-16:1, 2-18:1) transport, vacuolar membrane-cell envelope | 1-phosphatidyl-1D-myo-inositol 3,5-bisphosphate (1-16:1, 2-18:1) (s_3421) <=> 1-phosphatidyl-1D-myo-inositol 3,5-bisphosphate (1-16:1, 2-18:1) (s_3597) | cytoplasm | - | - | -
PI 3,5-P2 phosphatase (1-16:1, 2-18:1), cell envelope | H2O + 1-phosphatidyl-1D-myo-inositol 3,5-bisphosphate (1-16:1, 2-18:1) => phosphate + 1-phosphatidyl-1D-myo-inositol 3-phosphate (1-16:1, 2-18:1) | cytoplasm | - | INP52 or INP53 | -
PI 3-P phosphatase (1-16:1, 2-18:1), cell envelope | H2O + 1-phosphatidyl-1D-myo-inositol 3-phosphate (1-16:1, 2-18:1) => 1-phosphatidyl-1D-myo-inositol (1-16:1, 2-18:1) + phosphate | cytoplasm | - | INP52 or INP53 | -
isa IPC | inositol-P-ceramide C (C24) => 0.96 inositol-P-ceramide | cytoplasm | - | - | -
IPC synthase (PI (1-16:0, 2-18:1) ceramide-3 (C24)) | ceramide-3 (C24) [Golgi] + 1-phosphatidyl-1D-myo-inositol (1-16:0, 2-18:1) [Golgi membrane] => inositol-P-ceramide C (C24) [Golgi] + diglyceride (1-16:0, 2-18:1) [Golgi membrane] | cytoplasm | - | KEI1 and AUR1 | -
IPC synthase (PI (1-18:0, 2-18:1) ceramide-3 (C24)) | ceramide-3 (C24) [Golgi] + 1-phosphatidyl-1D-myo-inositol (1-18:0, 2-18:1) [Golgi membrane] => inositol-P-ceramide C (C24) [Golgi] + diglyceride (1-18:0, 2-18:1) [Golgi membrane] | cytoplasm | - | KEI1 and AUR1 | -
IPC synthase (PI (1-18:1, 2-18:1) ceramide-3 (C24)) | ceramide-3 (C24) [Golgi] + 1-phosphatidyl-1D-myo-inositol (1-18:1, 2-18:1) [Golgi membrane] => inositol-P-ceramide C (C24) [Golgi] + diglyceride (1-18:1, 2-18:1) [Golgi membrane] | cytoplasm | - | KEI1 and AUR1 | -
isa M(IP)2C | inositol phosphomannosylinositol phosphoceramide A (C24) => 0.967742 inositol phosphomannosylinositol phosphoceramide | cytoplasm | - | - | -
IPC synthase (PI (1-18:1, 2-18:1) ceramide-1 (C24)) | ceramide-1 (C24) [Golgi] + 1-phosphatidyl-1D-myo-inositol (1-18:1, 2-18:1) [Golgi membrane] => inositol-P-ceramide A (C24) [Golgi] + diglyceride (1-18:1, 2-18:1) [Golgi membrane] | cytoplasm | - | KEI1 and AUR1 | -
IPC synthase (PI (1-18:1, 2-18:1) ceramide-1 (C26)) | ceramide-1 (C26) [Golgi] + 1-phosphatidyl-1D-myo-inositol (1-18:1, 2-18:1) [Golgi membrane] => inositol-P-ceramide A (C26) [Golgi] + diglyceride (1-18:1, 2-18:1) [Golgi membrane] | cytoplasm | - | KEI1 and AUR1 | -
IPC synthase (PI (1-18:1, 2-18:1) ceramide-2 (C24)) | ceramide-2 (C24) [Golgi] + 1-phosphatidyl-1D-myo-inositol (1-18:1, 2-18:1) [Golgi membrane] => inositol-P-ceramide B (C24) [Golgi] + diglyceride (1-18:1, 2-18:1) [Golgi membrane] | cytoplasm | - | KEI1 and AUR1 | -
IPC synthase (PI (1-18:1, 2-18:1) ceramide-2 (C26)) | ceramide-2 (C26) [Golgi] + 1-phosphatidyl-1D-myo-inositol (1-18:1, 2-18:1) [Golgi membrane] => inositol-P-ceramide B (C26) [Golgi] + diglyceride (1-18:1, 2-18:1) [Golgi membrane] | cytoplasm | - | KEI1 and AUR1 | -
IPC synthase (PI (1-18:1, 2-18:1) ceramide-4 (C24)) | ceramide-4 (C24) [Golgi] + 1-phosphatidyl-1D-myo-inositol (1-18:1, 2-18:1) [Golgi membrane] => inositol-P-ceramide D (C24) [Golgi] + diglyceride (1-18:1, 2-18:1) [Golgi membrane] | cytoplasm | - | KEI1 and AUR1 | -
IPC synthase (PI (1-18:1, 2-18:1) ceramide-4 (C26)) | ceramide-4 (C26) [Golgi] + 1-phosphatidyl-1D-myo-inositol (1-18:1, 2-18:1) [Golgi membrane] => inositol-P-ceramide D (C26) [Golgi] + diglyceride (1-18:1, 2-18:1) [Golgi membrane] | cytoplasm | - | KEI1 and AUR1 | -
1-phosphatidyl-1D-myo-inositol (1-18:1, 2-18:1) transport, ER membrane-vacuolar membrane | 1-phosphatidyl-1D-myo-inositol (1-18:1, 2-18:1) (s_3125) <=> 1-phosphatidyl-1D-myo-inositol (1-18:1, 2-18:1) (s_3356) | cytoplasm | - | - | -
phosphatidylinositol 4-kinase (1-18:1, 2-18:1), vacuolar membrane | ATP + 1-phosphatidyl-1D-myo-inositol (1-18:1, 2-18:1) => H+ + ADP + 1-phosphatidyl-1D-myo-inositol 4-phosphate (1-18:1, 2-18:1) | cytoplasm | - | LSB6 | -
phosphatidylinositol 3-kinase (1-18:1, 2-18:1), vacuolar membrane | ATP + 1-phosphatidyl-1D-myo-inositol (1-18:1, 2-18:1) => H+ + ADP + 1-phosphatidyl-1D-myo-inositol 3-phosphate (1-18:1, 2-18:1) | cytoplasm | - | VPS15 and VPS34 | -
PI 3-P 5-kinase (1-18:1, 2-18:1), vacuolar membrane | ATP + 1-phosphatidyl-1D-myo-inositol 3-phosphate (1-18:1, 2-18:1) => H+ + ADP + 1-phosphatidyl-1D-myo-inositol 3,5-bisphosphate (1-18:1, 2-18:1) | cytoplasm | - | FAB1 | -
PI 3,5-P2 phosphatase (1-18:1, 2-18:1), vacuolar membrane | H2O + 1-phosphatidyl-1D-myo-inositol 3,5-bisphosphate (1-18:1, 2-18:1) => phosphate + 1-phosphatidyl-1D-myo-inositol 3-phosphate (1-18:1, 2-18:1) | cytoplasm | - | VAC14 and FIG4 | -
1-phosphatidyl-1D-myo-inositol 3-phosphate (1-18:1, 2-18:1) transport, vacuolar membrane-ER membrane | 1-phosphatidyl-1D-myo-inositol 3-phosphate (1-18:1, 2-18:1) (s_3399) <=> 1-phosphatidyl-1D-myo-inositol 3-phosphate (1-18:1, 2-18:1) (s_3567) | cytoplasm | - | - | -
PI 3-P phosphatase (1-18:1, 2-18:1), ER membrane | H2O + 1-phosphatidyl-1D-myo-inositol 3-phosphate (1-18:1, 2-18:1) => phosphate + 1-phosphatidyl-1D-myo-inositol (1-18:1, 2-18:1) | cytoplasm | - | SAC1 | -
1-phosphatidyl-1D-myo-inositol (1-18:1, 2-18:1) transport, ER membrane-cell envelope | 1-phosphatidyl-1D-myo-inositol (1-18:1, 2-18:1) (s_3125) <=> 1-phosphatidyl-1D-myo-inositol (1-18:1, 2-18:1) (s_3338) | cytoplasm | - | - | -
phosphatidylinositol 4-kinase (1-18:1, 2-18:1), cell envelope | ATP + 1-phosphatidyl-1D-myo-inositol (1-18:1, 2-18:1) => H+ + ADP + 1-phosphatidyl-1D-myo-inositol 4-phosphate (1-18:1, 2-18:1) | cytoplasm | - | LSB6 or STT4 | -
PI 4-P 5-kinase (1-18:1, 2-18:1), cell envelope | ATP + 1-phosphatidyl-1D-myo-inositol 4-phosphate (1-18:1, 2-18:1) => H+ + ADP + 1-phosphatidyl-1D-myo-inositol 4,5-bisphosphate (1-18:1, 2-18:1) | cytoplasm | - | MSS4 | -
PI 4,5-P2 phosphatase (1-18:1, 2-18:1), cell envelope | 1-phosphatidyl-1D-myo-inositol 4,5-bisphosphate (1-18:1, 2-18:1) + H2O => 1-phosphatidyl-1D-myo-inositol 4-phosphate (1-18:1, 2-18:1) + phosphate | cytoplasm | - | INP51 or INP52 or INP53 | -
PI 4-P phosphatase (1-18:1, 2-18:1), cell envelope | 1-phosphatidyl-1D-myo-inositol 4-phosphate (1-18:1, 2-18:1) + H2O => 1-phosphatidyl-1D-myo-inositol (1-18:1, 2-18:1) + phosphate | cytoplasm | - | INP52 or INP53 | -
PI phospholipase B (1-18:1, 2-18:1), cell envelope | 1-phosphatidyl-1D-myo-inositol (1-18:1, 2-18:1) + H2O => H+ + oleate + 1-acylglycerophosphoinositol (18:1) | cytoplasm | - | PLB3 | -
1-phosphatidyl-1D-myo-inositol 4-phosphate (1-18:1, 2-18:1) transport, cell envelope-cytoplasm | 1-phosphatidyl-1D-myo-inositol 4-phosphate (1-18:1, 2-18:1) (s_3339) <=> 1-phosphatidyl-1D-myo-inositol 4-phosphate (1-18:1, 2-18:1) (s_3583) | cytoplasm | - | - | -
PI 4-P phosphatase (1-18:1, 2-18:1), cytoplasm | H2O + 1-phosphatidyl-1D-myo-inositol 4-phosphate (1-18:1, 2-18:1) => phosphate + 1-phosphatidyl-1D-myo-inositol (1-18:1, 2-18:1) | cytoplasm | - | INP52 or INP53 | -
isa 1-phosphatidyl-1D-myo-inositol for PI (1-18:1, 2-18:1) | 1-phosphatidyl-1D-myo-inositol (1-18:1, 2-18:1) => 0.737705 1-phosphatidyl-1D-myo-inositol | cytoplasm | - | - | -
1-phosphatidyl-1D-myo-inositol 4-phosphate (1-18:1, 2-18:1) transport, cell envelope-ER membrane | 1-phosphatidyl-1D-myo-inositol 4-phosphate (1-18:1, 2-18:1) (s_3339) <=> 1-phosphatidyl-1D-myo-inositol 4-phosphate (1-18:1, 2-18:1) (s_3591) | cytoplasm | - | - | -
PI 4-P phosphatase (1-18:1, 2-18:1), ER membrane | H2O + 1-phosphatidyl-1D-myo-inositol 4-phosphate (1-18:1, 2-18:1) => phosphate + 1-phosphatidyl-1D-myo-inositol (1-18:1, 2-18:1) | cytoplasm | - | SAC1 | -
1-phosphatidyl-1D-myo-inositol (1-18:1, 2-18:1) transport, ER membrane-nucleus | 1-phosphatidyl-1D-myo-inositol (1-18:1, 2-18:1) (s_3125) <=> 1-phosphatidyl-1D-myo-inositol (1-18:1, 2-18:1) (s_3390) | cytoplasm | - | - | -
phosphatidylinositol 4-kinase (1-18:1, 2-18:1), nucleus | ATP + 1-phosphatidyl-1D-myo-inositol (1-18:1, 2-18:1) => ADP + H+ + 1-phosphatidyl-1D-myo-inositol 4-phosphate (1-18:1, 2-18:1) | cytoplasm | - | PIK1 | -
PI 4-P 5-kinase (1-18:1, 2-18:1), nucleus | ATP + 1-phosphatidyl-1D-myo-inositol 4-phosphate (1-18:1, 2-18:1) => ADP + H+ + 1-phosphatidyl-1D-myo-inositol 4,5-bisphosphate (1-18:1, 2-18:1) | cytoplasm | - | MSS4 | -
PI 4,5-P2 phospholipase C (1-18:1, 2-18:1), nucleus | H2O + 1-phosphatidyl-1D-myo-inositol 4,5-bisphosphate (1-18:1, 2-18:1) => 1D-myo-inositol 1,4,5-trisphosphate + H+ + diglyceride (1-18:1, 2-18:1) | cytoplasm | - | PLC1 | -
diglyceride (1-18:1, 2-18:1) transport, nucleus-cytoplasm | diglyceride (1-18:1, 2-18:1) (s_3520) <=> diglyceride (1-18:1, 2-18:1) (s_3512) | cytoplasm | - | - | -
diglyceride (1-18:1, 2-18:1) transport, cytoplasm-ER membrane | diglyceride (1-18:1, 2-18:1) (s_3512) <=> diglyceride (1-18:1, 2-18:1) (s_2974) | cytoplasm | - | - | -
diacylglycerol acyltransferase (1-18:1, 2-18:1, 3-18:0), ER membrane | stearoyl-CoA + diglyceride (1-18:1, 2-18:1) => CoA + triglyceride (1-18:1, 2-18:1, 3-18:0) | cytoplasm | - | ARE1 or ARE2 or DGA1 | -
isa triglyceride for TAG (1-18:1, 2-18:1, 3-18:0) | triglyceride (1-18:1, 2-18:1, 3-18:0) => 0.703704 triglyceride | cytoplasm | - | - | -
diacylglycerol acyltransferase (1-18:1, 2-18:1, 3-18:1), ER membrane | oleoyl-CoA + diglyceride (1-18:1, 2-18:1) => CoA + triglyceride (1-18:1, 2-18:1, 3-18:1) | cytoplasm | - | ARE1 or ARE2 or DGA1 | -
DAG kinase (1-18:1, 2-18:1), ER membrane | diglyceride (1-18:1, 2-18:1) + CTP => H+ + phosphatidate (1-18:1, 2-18:1) + CDP | cytoplasm | - | DGK1 | -
phosphatidate (1-18:1, 2-18:1) transport, ER membrane-Golgi membrane | phosphatidate (1-18:1, 2-18:1) <=> phosphatidate (1-18:1, 2-18:1) [Golgi membrane] | cytoplasm | - | - | -
PA phosphatase (1-18:1, 2-18:1), Golgi membrane | H2O [Golgi membrane] + phosphatidate (1-18:1, 2-18:1) [Golgi membrane] => phosphate [Golgi membrane] + diglyceride (1-18:1, 2-18:1) [Golgi membrane] | cytoplasm | - | LPP1 | -
PA kinase (1-18:1, 2-18:1), Golgi membrane | phosphatidate (1-18:1, 2-18:1) [Golgi membrane] + ATP [Golgi membrane] <=> ADP [Golgi membrane] + 1,2-diacylglycerol 3-diphosphate (1-18:1, 2-18:1) [Golgi membrane] | cytoplasm | - | - | -
DGPP phosphatase (1-18:1, 2-18:1), Golgi membrane | H2O [Golgi membrane] + 1,2-diacylglycerol 3-diphosphate (1-18:1, 2-18:1) [Golgi membrane] => phosphate [Golgi membrane] + phosphatidate (1-18:1, 2-18:1) [Golgi membrane] + H+ [Golgi membrane] | cytoplasm | - | LPP1 | -
phosphatidate (1-18:1, 2-18:1) transport, ER membrane-vacuolar membrane | phosphatidate (1-18:1, 2-18:1) (s_2961) <=> phosphatidate (1-18:1, 2-18:1) (s_2991) | cytoplasm | - | - | -
PA phosphatase (1-18:1, 2-18:1), vacuolar membrane | H2O + phosphatidate (1-18:1, 2-18:1) => phosphate + diglyceride (1-18:1, 2-18:1) | cytoplasm | - | DPP1 | -
PA kinase (1-18:1, 2-18:1), vacuolar membrane | phosphatidate (1-18:1, 2-18:1) + ATP <=> ADP + 1,2-diacylglycerol 3-diphosphate (1-18:1, 2-18:1) | cytoplasm | - | - | -
DGPP phosphatase (1-18:1, 2-18:1), vacuolar membrane | H2O + 1,2-diacylglycerol 3-diphosphate (1-18:1, 2-18:1) => phosphate + phosphatidate (1-18:1, 2-18:1) + H+ | cytoplasm | - | DPP1 | -
ethanolaminephosphotransferase (1-18:1, 2-18:1), ER membrane | diglyceride (1-18:1, 2-18:1) + CDP-ethanolamine => H+ + CMP + phosphatidylethanolamine (1-18:1, 2-18:1) | cytoplasm | - | EPT1 | -
cholinephosphotransferase (1-18:1, 2-18:1), ER membrane | diglyceride (1-18:1, 2-18:1) + CDP-choline => H+ + CMP + phosphatidylcholine (1-18:1, 2-18:1) | cytoplasm | - | EPT1 or CPT1 | -
1-phosphatidyl-1D-myo-inositol 4,5-bisphosphate (1-18:1, 2-18:1) transport, nucleus-cytoplasm | 1-phosphatidyl-1D-myo-inositol 4,5-bisphosphate (1-18:1, 2-18:1) (s_3407) <=> 1-phosphatidyl-1D-myo-inositol 4,5-bisphosphate (1-18:1, 2-18:1) (s_3511) | cytoplasm | - | - | -
PI 4,5-P2 phospholipase C (1-18:1, 2-18:1), cytoplasm | H2O + 1-phosphatidyl-1D-myo-inositol 4,5-bisphosphate (1-18:1, 2-18:1) => H+ + 1D-myo-inositol 1,4,5-trisphosphate + diglyceride (1-18:1, 2-18:1) | cytoplasm | - | PLC1 | -
PI 4,5-P2 phosphatase (1-18:1, 2-18:1), cytoplasm | H2O + 1-phosphatidyl-1D-myo-inositol 4,5-bisphosphate (1-18:1, 2-18:1) => phosphate + 1-phosphatidyl-1D-myo-inositol 4-phosphate (1-18:1, 2-18:1) | cytoplasm | - | INP51 or INP52 or INP53 | -
1-phosphatidyl-1D-myo-inositol 4,5-bisphosphate (1-18:1, 2-18:1) transport, cell envelope-cytoplasm | 1-phosphatidyl-1D-myo-inositol 4,5-bisphosphate (1-18:1, 2-18:1) (s_3415) <=> 1-phosphatidyl-1D-myo-inositol 4,5-bisphosphate (1-18:1, 2-18:1) (s_3511) | cytoplasm | - | - | -
1-phosphatidyl-1D-myo-inositol 4,5-bisphosphate (1-18:1, 2-18:1) transport, cell envelope-ER membrane | 1-phosphatidyl-1D-myo-inositol 4,5-bisphosphate (1-18:1, 2-18:1) (s_3415) <=> 1-phosphatidyl-1D-myo-inositol 4,5-bisphosphate (1-18:1, 2-18:1) (s_3615) | cytoplasm | - | - | -
PI 4,5-P2 phosphatase (1-18:1, 2-18:1), ER membrane | H2O + 1-phosphatidyl-1D-myo-inositol 4,5-bisphosphate (1-18:1, 2-18:1) => phosphate + 1-phosphatidyl-1D-myo-inositol 4-phosphate (1-18:1, 2-18:1) | cytoplasm | - | INP54 | -
1-phosphatidyl-1D-myo-inositol 3-phosphate (1-18:1, 2-18:1) transport, vacuolar membrane-Golgi membrane | 1-phosphatidyl-1D-myo-inositol 3-phosphate (1-18:1, 2-18:1) <=> 1-phosphatidyl-1D-myo-inositol 3-phosphate (1-18:1, 2-18:1) [Golgi membrane] | cytoplasm | - | - | -
PI 3-P phosphatase (1-18:1, 2-18:1), Golgi membrane | H2O [Golgi membrane] + 1-phosphatidyl-1D-myo-inositol 3-phosphate (1-18:1, 2-18:1) [Golgi membrane] => phosphate [Golgi membrane] + 1-phosphatidyl-1D-myo-inositol (1-18:1, 2-18:1) [Golgi membrane] | cytoplasm | - | SAC1 | -
1-phosphatidyl-1D-myo-inositol 3,5-bisphosphate (1-18:1, 2-18:1) transport, vacuolar membrane-cytoplasm | 1-phosphatidyl-1D-myo-inositol 3,5-bisphosphate (1-18:1, 2-18:1) (s_3423) <=> 1-phosphatidyl-1D-myo-inositol 3,5-bisphosphate (1-18:1, 2-18:1) (s_3607) | cytoplasm | - | - | -
PI 3,5-P2 phosphatase (1-18:1, 2-18:1), cytoplasm | H2O + 1-phosphatidyl-1D-myo-inositol 3,5-bisphosphate (1-18:1, 2-18:1) => phosphate + 1-phosphatidyl-1D-myo-inositol 3-phosphate (1-18:1, 2-18:1) | cytoplasm | - | INP52 or INP53 | -
PI 3-P phosphatase (1-18:1, 2-18:1), cytoplasm | H2O + 1-phosphatidyl-1D-myo-inositol 3-phosphate (1-18:1, 2-18:1) => phosphate + 1-phosphatidyl-1D-myo-inositol (1-18:1, 2-18:1) | cytoplasm | - | YMR1 or INP52 or INP53 | -
1-phosphatidyl-1D-myo-inositol 3,5-bisphosphate (1-18:1, 2-18:1) transport, vacuolar membrane-cell envelope | 1-phosphatidyl-1D-myo-inositol 3,5-bisphosphate (1-18:1, 2-18:1) (s_3423) <=> 1-phosphatidyl-1D-myo-inositol 3,5-bisphosphate (1-18:1, 2-18:1) (s_3599) | cytoplasm | - | - | -
PI 3,5-P2 phosphatase (1-18:1, 2-18:1), cell envelope | H2O + 1-phosphatidyl-1D-myo-inositol 3,5-bisphosphate (1-18:1, 2-18:1) => phosphate + 1-phosphatidyl-1D-myo-inositol 3-phosphate (1-18:1, 2-18:1) | cytoplasm | - | INP52 or INP53 | -
PI 3-P phosphatase (1-18:1, 2-18:1), cell envelope | H2O + 1-phosphatidyl-1D-myo-inositol 3-phosphate (1-18:1, 2-18:1) => 1-phosphatidyl-1D-myo-inositol (1-18:1, 2-18:1) + phosphate | cytoplasm | - | INP52 or INP53 | -
PI 4-P phosphatase (1-18:0, 2-18:1), Golgi membrane | H2O [Golgi membrane] + 1-phosphatidyl-1D-myo-inositol 4-phosphate (1-18:0, 2-18:1) [Golgi membrane] => phosphate [Golgi membrane] + 1-phosphatidyl-1D-myo-inositol (1-18:0, 2-18:1) [Golgi membrane] | cytoplasm | - | SAC1 | -
IPC synthase (PI (1-18:0, 2-18:1) ceramide-1 (C24)) | ceramide-1 (C24) [Golgi] + 1-phosphatidyl-1D-myo-inositol (1-18:0, 2-18:1) [Golgi membrane] => inositol-P-ceramide A (C24) [Golgi] + diglyceride (1-18:0, 2-18:1) [Golgi membrane] | cytoplasm | - | KEI1 and AUR1 | -
IPC synthase (PI (1-18:0, 2-18:1) ceramide-1 (C26)) | ceramide-1 (C26) [Golgi] + 1-phosphatidyl-1D-myo-inositol (1-18:0, 2-18:1) [Golgi membrane] => inositol-P-ceramide A (C26) [Golgi] + diglyceride (1-18:0, 2-18:1) [Golgi membrane] | cytoplasm | - | KEI1 and AUR1 | -